One subsystem of EMBL GEMs Arsenophonus symbiont of Lipoptena fortisetosa CB, a genome-scale metabolic model of Arsenophonus symbiont of Lipoptena fortisetosa CB: 12 reactions and 8 genes.
The model file names no subsystems; reactions are grouped by the subsystem or pathway that their identifiers have in BiGG, VMH, KEGG or MetaCyc, so a group may be only a fragment of its pathway.

1. 3-deoxy-D-arabino-heptulosonate 7-phosphate synthetase, EC 2.5.1.54
   D-Erythrose 4-phosphate + H2O + Phosphoenolpyruvate -> 2-Dehydro-3-deoxy-D-arabino-heptonate 7-phosphate + Phosphate  (cytosol)
   Genes: WP_066283883.1

2. 3-dehydroquinate synthase, EC 4.2.3.4
   2-Dehydro-3-deoxy-D-arabino-heptonate 7-phosphate -> 3-Dehydroquinate + Phosphate  (cytosol)
   Genes: WP_066283243.1

3. 3-dehydroquinate dehydratase, irreversible, EC 4.2.1.10
   3-Dehydroquinate -> 3-Dehydroshikimate + H2O  (cytosol)
   Genes: WP_066283565.1

4. Shikimate dehydrogenase, EC 1.1.1.282
   3-Dehydroshikimate + H+ + NADPH <-> NADP+ + Shikimate  (cytosol)
   Genes: WP_066283699.1

5. Shikimate kinase, EC 2.7.1.71
   ATP + Shikimate -> ADP + H+ + Shikimate 5-phosphate  (cytosol)
   Genes: WP_066283241.1

6. 3-phosphoshikimate 1-carboxyvinyltransferase, EC 2.5.1.19
   Phosphoenolpyruvate + Shikimate 5-phosphate <-> 5-O-(1-Carboxyvinyl)-3-phosphoshikimate + Phosphate  (cytosol)
   Genes: WP_066283878.1

7. Chorismate synthase, EC 4.2.3.5
   5-O-(1-Carboxyvinyl)-3-phosphoshikimate -> Chorismate + Phosphate  (cytosol)
   Genes: WP_066283367.1

8. Phenylalanine transaminase, EC 2.6.1.9
   2-Oxoglutarate + L-Phenylalanine <-> L-Glutamate + Phenylpyruvate  (cytosol)
   Genes: WP_066283859.1

9. Tyrosine transaminase, EC 2.6.1.1, 2.6.1.5, 2.6.1.57
   2-Oxoglutarate + L-Tyrosine <-> 3-(4-Hydroxyphenyl)pyruvate + L-Glutamate  (cytosol)
   Genes: WP_066283859.1

10. Indolepyruvate ferredoxin oxidoreductase (phenylpyvurate)
   CoA + Phenylpyruvate + Ferredoxin (oxidized form 4:2) <-> CO2 + H+ + Phenylacetyl-CoA + Ferredoxin (reduced form 4:2)  (cytosol)

11. Tryptophanase (L-tryptophan), EC 4.1.99.1
   H2O + L-Tryptophan <-> Indole + Ammonium + Pyruvate  (cytosol)

12. Phospho-L-tyrosine phosphatase (periplasmic)
   H2O + Phosphotyrosine -> Phosphate + L-Tyrosine  (periplasm)

Genes: WP_066283367.1, WP_066283883.1, WP_066283243.1, WP_066283565.1, WP_066283859.1, WP_066283878.1, WP_066283699.1, WP_066283241.1

Subsystem: Tyrosine, Tryptophan, and Phenylalanine Metabolism